One subsystem of 1496.3080.PATRIC.KEGGprot.bhi (csbl/cdifficile_diet_interactions), a genome-scale metabolic model of an organism or community that the file does not name: 3 reactions and 2 genes.
The model file names no subsystems; reactions are grouped by the subsystem or pathway that their identifiers have in BiGG, VMH, KEGG or MetaCyc, so a group may be only a fragment of its pathway.
Gene identifiers with a prefix, such as toc:Toce_0214, appear to be sequence matches in KEGG and can belong to other species.

- 2-Phenyl-1,3-propanediol monocarbamate + NAD <=> 3-Carbamoyl-2-phenylpropionaldehyde + NADH + H+ in the cytosol. 2-phenyl-1,3-propanediol monocarbamate:NAD+ oxidoreductase (EC 1.1.1.1), encoded by toc:Toce_0214 or phy:AJ81_06075.
- 4-Hydroxy-5-phenyltetrahydro-1,3-oxazin-2-one + NAD => 5-Phenyl-1,3-oxazinane-2,4-dione + NADH + H+ in the cytosol. 4-hydroxy-5-phenyltetrahydro-1,3-oxazin-2-one:NAD+ oxidoreductase (EC 1.1.1.1), encoded by toc:Toce_0214 or phy:AJ81_06075.
- Aldophosphamide + NADH + H+ <=> Alcophosphamide + NAD in the cytosol. alcophosphamide:NAD+ oxidoreductase (EC 1.1.1.1), encoded by toc:Toce_0214 or phy:AJ81_06075.

Genes: toc:Toce_0214, phy:AJ81_06075

Subsystem: Drug metabolism - cytochrome P450